One subsystem of AGORA2 Bifidobacterium animalis subsp animalis ATCC 25527, a genome-scale metabolic model of Bifidobacterium animalis subsp animalis ATCC 25527, version 2.01: 51 reactions and 27 genes.

reaction | equation | compartment | EC | gene rule | PMID
R07384 | CMP + 2 proton + Plasmenylethanolamine <-> 1-Alkenyl-2-acylglycerol + CDP-ethanolamine(1-) | cytosol | - | WP_014698004.1 or BANAN_RS05905 | -
CDP-glycerol polyglycerophosphate glycerophosphotransferase | N-Acetyl-beta-D-mannosaminyl-1,4-N-acetyl-D- glucosaminyldiphosphoundecaprenol + 45 CDPglycerol <-> 45 CMP + 45 proton + Prenol-45n teichoic acid | cytosol | - | - | -
D-alanine-polyphosphoribitol ligase | 45 D-alanine + 45 ATP + Prenol-45n teichoic acid -> 45 AMP + 45 Water + 45 Diphosphate + Prenol-45n teichoic acid-alanine substituted | cytosol | - | - | -
Teichoic acid D-alanine substituted export | Peptidoglycan polymer (n-1 subunits) + Prenol-45n teichoic acid-alanine substituted <-> glycerol teichoic acid (n=45), linked, D-ala substituted + Undecaprenyl phosphate | cytosol | - | unknown gene and (BANAN_RS07375 or BANAN_RS05590) | -
UDP-N-acetylglucosamine:undecaprenylphosphate N-acetylglucosamine -1-phosphate transferase | UDP-N-acetyl-alpha-D-glucosamine(2-) + Undecaprenyl phosphate -> UMP + Undecaprenyl diphospho N-acetyl-glucosamine | cytosol | 2.7.8.33 | BANAN_RS02715 | -
Minor teichoic acid synthesis (n=30) | Water + 30 UDP-N-acetyl-D-galactosamine(2-) + 30 UDPglucose <-> minor teichoic acid (acetylgalactosamine glucose phosphate, n=30) + 30 UDP + 30 UMP | cytosol | - | - | -
phospho-N-acetylmuramoyl-pentapeptide-transferase (gamma-glutamate) | UDP-N-acetylmuramoyl-L-alanyl-gamma-D-glutamyl-L-lysyl-D-alanyl-D-alanine + Undecaprenyl phosphate -> Undecaprenyl-diphospho-N-acetylmuramoyl-L-alanyl-gamma-D-glutamyl-L-lysyl-D-alanyl-D-alanine + UMP | cytosol | 2.7.8.13 | WP_014698004.1 or BANAN_RS05905 | -
UDP-N-acetylglucosamine-N-acetylmuramyl-(pentapeptide)pyrophosphoryl-undecaprenol N-acetylglucosamine transferase | Undecaprenyl-diphospho-N-acetylmuramoyl-L-alanyl-gamma-D-glutamyl-L-lysyl-D-alanyl-D-alanine + UDP-N-acetyl-alpha-D-glucosamine(2-) -> proton + Undecaprenyl-diphospho-N-acetylmuramoyl-(N-acetylglucosamine)-L-alanyl-gamma-D-glutamyl-L-lysyl-D-alanyl-D-alanine + UDP | cytosol | 2.4.1.227 | BANAN_RS05890 or WP_014698001.1 | -
glutamine synthetase (uaaGgla) | ATP + Ammonium + Undecaprenyl-diphospho-N-acetylmuramoyl-(N-acetylglucosamine)-L-alanyl-gamma-D-glutamyl-L-lysyl-D-alanyl-D-alanine -> ADP + proton + hydrogenphosphate + Undecaprenyl-diphospho-N-acetylmuramoyl-(N-acetylglucosamine)-L-alanyl-D-isoglutaminyl-L-lysyl-D-alanyl-D-alanine | cytosol | 6.3.1.2 | BANAN_RS05990 or BANAN_RS03495 | -
phospho-N-acetylmuramoyl-pentapeptide-transferase (meso-2,6-diaminopimelate) | Undecaprenyl phosphate + UDP-N-acetylmuramoyl-L-alanyl-D-glutamyl-meso-2,6-diaminopimeloyl-D-alanyl-D-alanine -> Undecaprenyl-diphospho-N-acetylmuramoyl-L-alanyl-D-glutamyl-meso-2,6-diaminopimeloyl-D-alanyl-D-alanine + UMP | cytosol | 2.7.8.13 | BANAN_RS05905 or WP_014698004.1 | -
UDP-N-acetylglucosamine-N-acetylmuramyl-(pentapeptide)pyrophosphoryl-undecaprenol N-acetylglucosamine transferase | UDP-N-acetyl-alpha-D-glucosamine(2-) + Undecaprenyl-diphospho-N-acetylmuramoyl-L-alanyl-D-glutamyl-meso-2,6-diaminopimeloyl-D-alanyl-D-alanine -> proton + Undecaprenyl-diphospho-N-acetylmuramoyl-(N-acetylglucosamine)-L-ala-D-glu-meso-2,6-diaminopimeloyl-D-ala-D-ala + UDP | cytosol | 2.4.1.227 | WP_014698001.1 or BANAN_RS05890 | -
glutamine synthetase (uaagmda) | ATP + Ammonium + Undecaprenyl-diphospho-N-acetylmuramoyl-(N-acetylglucosamine)-L-ala-D-glu-meso-2,6-diaminopimeloyl-D-ala-D-ala -> ADP + proton + hydrogenphosphate + Undecaprenyl-diphospho-N-acetylmuramoyl-(N-acetylglucosamine)-L-alanyl-D-glutaminyl-meso-2,6-diaminopimeloyl-D-alanyl-D-alanine | cytosol | 6.3.1.2 | BANAN_RS03495 or BANAN_RS05990 | -
Peptidoglycan subunit synthesis | Peptidoglycan polymer (n-1 subunits) + proton + Undecaprenyl-diphospho-N-acetylmuramoyl-(N-acetylglucosamine)-L-ala-D-glu-meso-2,6-diaminopimeloyl-D-ala-D-ala -> Peptidoglycan polymer (n subunits) + Carbon dioxide + Undecaprenyl diphosphate | cytosol | - | BANAN_RS01125 or BANAN_RS06685 | -
undecaprenyl-diphosphatase | Water + Undecaprenyl diphosphate -> proton + hydrogenphosphate + Undecaprenyl phosphate | cytosol | 3.6.1.27 | BANAN_RS04190 | -
Teichoic acid glucose substituted export | Peptidoglycan polymer (n-1 subunits) + Prenol-45n teichoic acid-glucose substituted <-> glycerol teichoic acid (n=45), linked, glucose substituted + Undecaprenyl phosphate | cytosol | - | (BANAN_RS07375 or BANAN_RS05590) and unknown gene | -
Teichoic acid unsubstituted export | Peptidoglycan polymer (n-1 subunits) + Prenol-45n teichoic acid <-> glycerol teichoic acid (n=45), linked, unsubstituted + Undecaprenyl phosphate | cytosol | - | (BANAN_RS05590 or BANAN_RS07375) and unknown gene | -
Polyglycerol-phosphate alpha-glucosyltransferase | Prenol-45n teichoic acid + 45 UDPglucose <-> 45 proton + Prenol-45n teichoic acid-glucose substituted + 45 UDP | cytosol | - | - | -
Ethanolamine ammonia-lyase | Ethanolamine -> Acetaldehyde + Ammonium | cytosol | 4.3.1.7 | BANAN_RS03240 or WP_014697513.1 | -
glucosamine-1-phosphate N-acetyltransferase | Acetyl-CoA + D-Glucosamine 1-phosphate -> N-Acetyl-D-glucosamine 1-phosphate + Coenzyme A + proton | cytosol | 2.3.1.157 | 703613.4.757_5_4.peg | -
glutamine synthetase (uaaAgld) | ATP + Ammonium + Undecaprenyl-diphospho-N-acetylmuramoyl-(N-acetylglucosamine)-L-alanyl-D-glutamyl-L-lysyl-D-alanyl-D-alanine -> ADP + proton + hydrogenphosphate + Undecaprenyl-diphospho-N-acetylmuramoyl-(N-acetylglucosamine)-L-alanyl-D-glutaminyl-L-lysyl-D-alanyl-D-alanine | cytosol | 6.3.1.2 | BANAN_RS03495 or BANAN_RS05990 | -
isoheptadecanoyl-UDP-glucosyltransferase (monoglucosyl) | 1,2-Diisoheptadecanoyl-sn-glycerol + UDPglucose <-> proton + Monoglucosyl-1,2 diisoheptadecanoylglycerol + UDP | cytosol | - | - | -
isoheptadecanoyl-UDP-glucosyltransferase (diglucosyl) | Monoglucosyl-1,2 diisoheptadecanoylglycerol + UDPglucose <-> Diglucosyl-1,2 diisoheptadecanoylglycerol + proton + UDP | cytosol | - | - | -
isoheptadecanoyl-lipoteichoic acid synthesis (n=24), linked, unsubstituted | 24 CDPglycerol + Diglucosyl-1,2 diisoheptadecanoylglycerol <-> 24 CMP + 24 proton + Isoheptadecanoyllipoteichoic acid (n=24), linked, unsubstituted | cytosol | 2.7.8.12 | - | -
Isoheptadecanoyl-lipoteichoic acid synthesis n=24 linked glucose substituted | Isoheptadecanoyllipoteichoic acid (n=24), linked, unsubstituted + 24 UDPglucose <-> 24 proton + Isoheptadecanoyllipoteichoic acid (n=24), linked, glucose substituted + 24 UDP | cytosol | - | - | -
Isoheptadecanoyl-lipoteichoic acid synthesis n=24 unlinked D-alanine substituted | 24 D-alanine + 24 ATP + Isoheptadecanoyllipoteichoic acid (n=24), linked, unsubstituted -> 24 AMP + 24 Water + Isoheptadecanoyllipoteichoic acid (n=24), linked, D-alanine substituted + 24 Diphosphate | cytosol | - | - | -
isoheptadecanoyl-lipoteichoic acid synthesis (n=24), linked, N-acetylglucosamine substituted | Isoheptadecanoyllipoteichoic acid (n=24), linked, unsubstituted + 24 UDP-N-acetyl-alpha-D-glucosamine(2-) <-> 24 proton + Isoheptadecanoyllipoteichoic acid (n=24), linked, N-acetyl-D-glucosamine + 24 UDP | cytosol | 2.7.8.- | BANAN_RS02715 | -
phosphoglucosamine mutase | D-Glucosamine 1-phosphate <-> D-Glucosamine 6-phosphate | cytosol | 5.4.2.10 | 703613.4.1318_3.peg | -
Stearoyl-UDP-glucosyltransferase monoglucosyl | 1,2-Diacyl-sn-glycerol (dioctadecanoyl, n-C18:0) + UDPglucose -> proton + Monoglucosyl-1,2 distearoylglycerol + UDP | cytosol | - | - | -
Stearoyl-UDP-glucosyltransferase diglucosyl | Monoglucosyl-1,2 distearoylglycerol + UDPglucose -> Diglucosyl-1,2 distearoylglycerol + proton + UDP | cytosol | - | - | -
stearoyl-lipoteichoic acid synthesis (n=24), linked, unsubstituted | 24 CDPglycerol + Diglucosyl-1,2 distearoylglycerol <-> 24 CMP + 24 proton + Stearoyllipoteichoic acid (n=24), linked, unsubstituted | cytosol | 2.7.8.12 | - | -
Stearoyl-lipoteichoic acsd synthesis n=24 linked glucose substituted | Stearoyllipoteichoic acid (n=24), linked, unsubstituted + 24 UDPglucose <-> 24 proton + Stearoyllipoteichoic acid (n=24), linked, glucose substituted + 24 UDP | cytosol | - | - | -
Stearoyl-lipoteichoic acid synthesis n=24 unlinked D-alanine substituted | 24 D-alanine + 24 ATP + Stearoyllipoteichoic acid (n=24), linked, unsubstituted -> 24 AMP + 24 Water + 24 Diphosphate + Stearoyllipoteichoic acid (n=24), linked, D-alanine substituted | cytosol | - | - | -
stearoyl-lipoteichoic acid synthesis (n=24), linked, N-acetylglucosamine substituted | Stearoyllipoteichoic acid (n=24), linked, unsubstituted + 24 UDP-N-acetyl-alpha-D-glucosamine(2-) <-> 24 proton + Stearoyllipoteichoic acid (n=24), linked, N-acetyl-D-glucosamine + 24 UDP | cytosol | 2.7.8.- | BANAN_RS02715 | -
DTDP-4-Dehydrorhamnose 3, 5-Epimerase | dTDP-4-dehydro-6-deoxy-alpha-D-glucose(2-) -> dTDP-4-dehydro-6-deoxy-L-mannose(2-) | cytosol | 5.1.3.13 | WP_014698164.1 or BANAN_RS06765 | -
anteisoheptadecanoyl-lipoteichoic acid synthesis (n=24), linked, unsubstituted | 24 CDPglycerol + Diglucosyl-1,2 dianteisoheptadecanoylglycerol <-> Anteisoheptadecanoyllipoteichoic acid (n=24), linked, unsubstituted + 24 CMP + 24 proton | cytosol | 2.7.8.12 | - | -
Anteisoheptadecanoyl-lipoteichoic acid synthesis n=24 linked glucose substituted | Anteisoheptadecanoyllipoteichoic acid (n=24), linked, unsubstituted + 24 UDPglucose <-> Anteisoheptadecanoyllipoteichoic acid (n=24), linked, glucose substituted + 24 proton + 24 UDP | cytosol | - | - | -
Anteisoheptadecanoyl-lipoteichoic acid synthesis n=24 unlinked D-alanine substituted | Anteisoheptadecanoyllipoteichoic acid (n=24), linked, unsubstituted + 24 D-alanine + 24 ATP -> Anteisoheptadecanoyllipoteichoic acid (n=24), linked, D-alanine substituted + 24 AMP + 24 Water + 24 Diphosphate | cytosol | - | - | -
anteisoheptadecanoyl-lipoteichoic acid synthesis (n=24), linked, N-acetylglucosamine substituted | Anteisoheptadecanoyllipoteichoic acid (n=24), linked, unsubstituted + 24 UDP-N-acetyl-alpha-D-glucosamine(2-) <-> Anteisoheptadecanoyllipoteichoic acid (n=24), linked, N-acetyl-D-glucosamine + 24 proton + 24 UDP | cytosol | 2.7.8.- | BANAN_RS02715 | -
myristoyl-lipoteichoic acid synthesis (n=24), linked, N-acetylglucosamine substituted | Myristoyllipoteichoic acid (n=24), linked, unsubstituted + 24 UDP-N-acetyl-alpha-D-glucosamine(2-) <-> 24 proton + Myristoyllipoteichoic acid (n=24), linked, N-acetyl-D-glucosamine + 24 UDP | cytosol | 2.7.8.- | BANAN_RS02715 | -
palmitoyl-lipoteichoic acid synthesis (n=24), linked, N-acetylglucosamine substituted | Palmitoyllipoteichoic acid (n=24), linked, unsubstituted + 24 UDP-N-acetyl-alpha-D-glucosamine(2-) <-> 24 proton + Palmitoyllipoteichoic acid (n=24), linked, N-acetyl-D-glucosamine + 24 UDP | cytosol | 2.7.8.- | BANAN_RS02715 | -
anteisopentadecanoyl-lipoteichoic acid synthesis (n=24), linked, N-acetylglucosamine substituted | Anteisopentadecanoyllipoteichoic acid (n=24), linked, unsubstituted + 24 UDP-N-acetyl-alpha-D-glucosamine(2-) <-> Anteisopentadecanoyllipoteichoic acid (n=24), linked, N-acetyl-D-glucosamine + 24 proton + 24 UDP | cytosol | 2.7.8.- | BANAN_RS02715 | -
isotetradecanoyl-lipoteichoic acid synthesis (n=24), linked, N-acetylglucosamine substituted | Isotetradecanoyllipoteichoic acid (n=24), linked, unsubstituted + 24 UDP-N-acetyl-alpha-D-glucosamine(2-) <-> 24 proton + Isotetradecanoyllipoteichoic acid (n=24), linked, N-acetyl-D-glucosamine + 24 UDP | cytosol | 2.7.8.- | BANAN_RS02715 | -
isopentadecanoyl-lipoteichoic acid synthesis (n=24), linked, N-acetylglucosamine substituted | Isopentadecanoyllipoteichoic acid (n=24), linked, unsubstituted + 24 UDP-N-acetyl-alpha-D-glucosamine(2-) <-> 24 proton + Isopentadecanoyllipoteichoic acid (n=24), linked, N-acetyl-D-glucosamine + 24 UDP | cytosol | 2.7.8.- | BANAN_RS02715 | -
isohexadecanoyl-lipoteichoic acid synthesis (n=24), linked, N-acetylglucosamine substituted | Isohexadecanoyllipoteichoic acid (n=24), linked, unsubstituted + 24 UDP-N-acetyl-alpha-D-glucosamine(2-) <-> 24 proton + Isohexadecanoyllipoteichoic acid (n=24), linked, N-acetyl-D-glucosamine + 24 UDP | cytosol | 2.7.8.- | BANAN_RS02715 | -
UDP-N-acetylenolpyruvoylglucosamine reductase | proton + Nicotinamide adenine dinucleotide phosphate - reduced + UDP-N-acetyl-3-O-(1-carboxyvinyl)-D-glucosamine -> Nicotinamide adenine dinucleotide phosphate + UDP-N-acetylmuramate | cytosol | 1.1.1.158 | WP_041776951.1 or BANAN_RS01925 | -
UDP-N-acetylmuramoyl-L-alanine synthetase | L-alanine + ATP + UDP-N-acetylmuramate -> ADP + proton + hydrogenphosphate + UDP-N-acetylmuramoyl-L-alanine | cytosol | 6.3.2.8 | BANAN_RS05885 | -
UDP-N-acetylmuramoyl-L-alanyl-D-glutamate synthetase | ATP + D-Glutamate + UDP-N-acetylmuramoyl-L-alanine -> ADP + proton + hydrogenphosphate + UDP-N-acetylmuramoyl-L-alanyl-D-glutamate | cytosol | 6.3.2.9 | BANAN_RS05900 or WP_014698003.1 | -
UDP-N-acetylmuramoyl-L-alanyl-D-glutamate:L-lysine ligase | ATP + L-lysine + UDP-N-acetylmuramoyl-L-alanyl-D-glutamate <-> ADP + proton + hydrogenphosphate + UDP-N-acetylmuramoyl-L-alanyl-alpha-D-glutamyl-L-lysine | cytosol | - | WP_041777095.1 or BANAN_RS01885 | -
UDP-N-acetylmuramoyl-L-alanyl-D-glutamyl-meso-2,6-diaminopimelate synthetase | meso-2,6-Diaminoheptanedioate + ATP + UDP-N-acetylmuramoyl-L-alanyl-D-glutamate -> ADP + proton + hydrogenphosphate + UDP-N-acetylmuramoyl-L-alanyl-D-gamma-glutamyl-meso-2,6-diaminopimelate | cytosol | 6.3.2.13 | BANAN_RS05915 or WP_014697982.1 | -
UDP-N-acetylmuramoyl-L-alanyl-D-glutamyl-meso-2,6-diaminopimeloyl-D-alanyl-D-alanine synthetase | D-Alanyl-D-alanine + ATP + UDP-N-acetylmuramoyl-L-alanyl-D-gamma-glutamyl-meso-2,6-diaminopimelate -> ADP + proton + hydrogenphosphate + UDP-N-acetylmuramoyl-L-alanyl-D-glutamyl-meso-2,6-diaminopimeloyl-D-alanyl-D-alanine | cytosol | 6.3.2.15 | - | -
Undecaprenyl diphosphate synthase | Farnesyl diphosphate + 8 Isopentenyl diphosphate -> 8 Diphosphate + Undecaprenyl diphosphate | cytosol | 2.5.1.31 | - | -

Genes: BANAN_RS02715, WP_041777095.1, BANAN_RS01885, WP_014698004.1, BANAN_RS05905, BANAN_RS03240, WP_014697513.1, 703613.4.757_5_4.peg, BANAN_RS03495, BANAN_RS05990, BANAN_RS01125, BANAN_RS06685, 703613.4.1318_3.peg, WP_014698164.1, BANAN_RS06765, BANAN_RS07375, BANAN_RS05590, BANAN_RS05915, WP_014697982.1, BANAN_RS05890, WP_014698001.1, BANAN_RS05900, WP_014698003.1, BANAN_RS05885, WP_041776951.1, BANAN_RS01925, BANAN_RS04190

Subsystem: Cell wall biosynthesis